Homo sapiens (draeger-lab/SBTabEditor): Miscellaneous
Organism: Homo sapiens
139 reactions and 126 genes.

1. R group phosphotase 1
   Rtotal c + ATP + CoA → Rtotalcoa c + AMP + Diphosphate  (cytosol)
   MetaNetX MNXR104118

2. R group phosphotase 2
   R total 2 position + ATP + CoA → Rtotal2coa c + AMP + Diphosphate  (cytosol)
   MetaNetX MNXR104119

3. R group phosphotase 3
   R total 3 position + ATP + CoA → Rtotal3coa c + AMP + Diphosphate  (cytosol)
   MetaNetX MNXR104120

4. Catalase A  peroxisomal, EC 1.11.1.21, 1.11.1.6
   2 Hydrogen peroxide → 2 H2O + O2  (peroxisome/glyoxysome)
   Genes: CAT
   Rhea 20309, 20310; KEGG R00009; MetaNetX MNXR96455

5. Decaprenyl synthase, EC 2.5.1.91
   Farnesyl diphosphate + 7 Isopentenyl diphosphate → All trans Decaprenyl diphosphate + 7 Diphosphate  (cytosol)
   Rhea 27802, 27803; KEGG R09249; MetaNetX MNXR97778

6. HCO3 equilibration reaction, EC 4.2.1.1
   CO2 + H2O → H+ + Bicarbonate  (mitochondria)
   Genes: CA5A or CA5B
   Rhea 10748, 10749; KEGG R00132, R10092; MetaNetX MNXR100482

7. Inorganic triphosphatase, EC 3.6.1.25
   H2O + Inorganic triphosphate → H+ + Phosphate + Diphosphate  (cytosol)
   Rhea 14157, 14158; KEGG R00138; MetaNetX MNXR103069

8. Inorganic diphosphatase, endoplasmic reticulum, EC 3.6.1.1
   H2O + Diphosphate → H+ + 2 Phosphate  (endoplasmic reticulum)
   Genes: G6PC3 or G6PC1 or G6PC2
   Rhea 24576, 24577; KEGG R00004; MetaNetX MNXR100808

9. Inorganic diphosphatase, nuclear, EC 3.6.1.1
   H2O + Diphosphate → H+ + 2 Phosphate  (nucleus)
   Rhea 24576, 24577; KEGG R00004; MetaNetX MNXR100808

10. Peroxidase (multiple substrates), EC 1.11.1.21, 1.11.1.6, 1.11.1.7
   Hydrogen peroxide + Methanol → Formaldehyde + 2 H2O  (cytosol)
   Genes: EPX or PRDX6
   Rhea 30691, 30692; KEGG R00602; MetaNetX MNXR103159

11. S-(hydroxymethyl)glutathione synthase Methane metabolism EC:4.4.1.22
   Formaldehyde + Reduced glutathione ⇌ S-(hydroxymethyl)glutathione(1-)  (cytosol)
   MetaNetX MNXR105462

12. S-(hydroxymethyl)glutathione dehydrogenase Methane metabolism EC:1.1.1.284
   S-(hydroxymethyl)glutathione(1-) + NAD+ ⇌ S-Formylglutathione + H+ + NADH  (cytosol)
   Genes: ADH5
   MetaNetX MNXR105463

13. Fldact
   Formaldehyde + 5,6,7,8-Tetrahydrofolate → H2O + 5,10-Methylenetetrahydrofolate  (cytosol)

14. Alcohol dehydrogenase (methanol), EC 1.1.1.244
   Methanol + NAD+ ⇌ Formaldehyde + H+ + NADH  (cytosol)
   Genes: ADH1C or ADHFE1 or (ADH1C and ADH1A) or ADH5 or (ADH1B and ADH1A) or ADH7 or ADH1A or ADH6 or (ADH1B and ADH1C) or ADH4 or ADH1B or PTGR3 or PTGR3
   Rhea 19401, 19402; KEGG R00605; MetaNetX MNXR95708

15. Peroxidase (multiple substrates), EC 1.11.1.21, 1.11.1.6, 1.11.1.7
   Hydrogen peroxide + Methanol → Formaldehyde + 2 H2O  (lysosome)
   Genes: MPO
   Rhea 30691, 30692; KEGG R00602; MetaNetX MNXR103159

16. Thioredoxin (ubiquinone 10) reductase (NADPH)
   H+ + NADPH + Ubiquinone-10 → NADP+ + Ubiquinol-10  (cytosol)
   Genes: TXNRD1 or TXNRD1 or TXNRD1 or TXNRD1
   MetaNetX MNXR104922

17. Thioredoxin (ubiquinone 10) reductase (NADH)
   H+ + NADH + Ubiquinone-10 → NAD+ + Ubiquinol-10  (cytosol)
   Genes: TXNRD1 or TXNRD1 or TXNRD1 or TXNRD1
   MetaNetX MNXR104923

18. Fe(II):oxygen oxidoreductase Porphyrin and chlorophyll metabolism EC:1.16.3.1
   4 Fe2+ + 4 H+ + O2 → 4 Iron (Fe3+) + 2 H2O  (extracellular space)
   Genes: (FTH1 and FTL and CP) or CP or FTMT
   Rhea 11148, 11149; KEGG R00078; MetaNetX MNXR99561

19. Acetate:CoA ligase (AMP-forming) Pyruvate metabolism EC:6.2.1.1
   Acetate + ATP + H+ → Acetyl adenylate + Diphosphate  (cytosol)
   Genes: ACSS2 or ACSS1
   KEGG R00316; MetaNetX MNXR105307

20. Acetyl adenylate:CoA ligase (AMP-forming) Pyruvate metabolism EC:6.2.1.1
   Acetyl adenylate + CoA → Acetyl-CoA + AMP + H+  (cytosol)
   Genes: ACSS2 or ACSS1
   KEGG R00236; MetaNetX MNXR105304

21. Succinyl Coenzyme A:Glycine C-Succinyl-Transferase (Decarboxylating)
   Glycine + Succinyl-CoA ⇌ 2-Amino-3-Oxoadipate + CoA  (mitochondria)
   Genes: ALAS1 or ALAS2

22. Succinyl Coenzyme A:Glycine C-Succinyl-Transferase (Decarboxylating)
   2-Amino-3-Oxoadipate + H+ ⇌ 5-Amino-4-oxopentanoate + CO2  (mitochondria)
   Genes: ALAS1 or ALAS2

23. Glycerone phosphate phosphohydrolase (alkaline optimum) EC:3.1.3.1, EC 3.1.3.-, 3.1.3.2
   Dihydroxyacetone phosphate + H2O ⇌ Dihydroxyacetone + Phosphate  (extracellular space)
   Genes: ALPL
   Rhea 51728, 51729; KEGG R01010; MetaNetX MNXR95764

24. Glycerol:NADP+ oxidoreductase Glycerolipid metabolism EC:1.1.1.72 EC:1.1.1.2, EC 1.1.1.21, 1.1.1.372
   Glycerol + NADP+ → D-Glyceraldehyde + H+ + NADPH  (mitochondria)
   Genes: AKR1B1 or AKR1A1
   Rhea 23592, 23593; KEGG R01041; MetaNetX MNXR95711

25. D-Glyceraldehyde:NAD+ oxidoreductase Glycerolipid metabolism EC:1.2.1.3
   D-Glyceraldehyde + H2O + NAD+ → (R)-Glycerate + 2 H+ + NADH  (mitochondria)
   Genes: ALDH9A1 or ALDH2 or ALDH3A2 or ALDH1B1 or ALDH7A1
   Rhea 30783, 30784; KEGG R01752; MetaNetX MNXR100310

26. ATP:(R)-glycerate 3-phosphotransferase Glycine, serine and threonine metabolism EC:2.7.1.31
   ATP + (R)-Glycerate → 3-Phospho-D-glycerate + ADP + H+  (mitochondria)
   Genes: GLYCTK
   Rhea 23516, 23517; KEGG R01514; MetaNetX MNXR100328

27. Citrate hydro-lyase Citrate cycle (TCA cycle) / Glyoxylate and dicarboxylate metabolism EC:4.2.1.4
   Citrate ⇌ Cis-aconitate(3-); (1Z)-prop-1-ene-1,2,3-tricarboxylat + H2O  (mitochondria)
   Genes: ACO2 or ACO1
   MetaNetX MNXR105321

28. Propanoate:CoA ligase (AMP-forming) Propanoate metabolism EC:6.2.1.1 EC:6.2.1.17
   ATP + H+ + Propionate (n-C3:0) → Propinol adenylate + Diphosphate  (mitochondria)
   Genes: ACSS2 or ACSS3 or ACSS1
   MetaNetX MNXR105322

29. Propinol Adenylate:Coa Ligase (AMP-Forming)
   Propinol adenylate + CoA → AMP + H+ + Propanoyl-CoA  (mitochondria)
   Genes: ACSS2 or ACSS3 or ACSS1

30. Lactose 6-phosphate galactohydrolase Galactose metabolism EC:3.2.1.23
   Lactose-6P + H2O → Lactose + Phosphate  (extracellular space)
   Genes: GLB1
   MetaNetX MNXR105332

31. Pyruvate:[dihydrolipoyllysine-residue acetyltransferase]-lipoyllysine 2-oxidoreductase (decarboxylating, acceptor-acetylating) EC:1.2.4.1
   H+ + Lipoamide + Pyruvate → S-Acetyldihydrolipoamide + CO2  (mitochondria)
   Genes: (PDHA1 and PDHB) or PDHA2
   MetaNetX MNXR102427

32. Acetyl-CoA:enzyme N6-(dihydrolipoyl)lysine S-acetyltransferase Glycolysis / Gluconeogenesis / Alanine and aspartate metabolism / Pyruvate metabolism EC:2.3.1.12, EC 2.3.1.168
   S-Acetyldihydrolipoamide + CoA → Acetyl-CoA + Dihydrolipoamide  (mitochondria)
   Genes: DLAT
   MetaNetX MNXR102430

33. 3-methyl-2-oxobutanoate:[dihydrolipoyllysine-residue (2-methylpropanoyl)transferase] lipoyllysine 2-oxidoreductase (decarboxylating, acceptor-2-methylpropanoylating) EC:1.2.4.4
   3-Methyl-2-oxobutanoate + H+ + Lipoamide → S-(2-Methylpropanoyl)-dihydrolipoamide + CO2  (mitochondria)
   Genes: BCKDHB and BCKDHA and TMEM91
   MetaNetX MNXR94910

34. 4-methyl-2-oxopentanoate:[dihydrolipoyllysine-residue (2-methylpropanoyl)transferase] lipoyllysine 2-oxidoreductase (decarboxylating, acceptor-2-methylpropanoylating) EC:1.2.4.4
   4-Methyl-2-oxopentanoate + H+ + Lipoamide → S-(3-Methylbutanoyl)-dihydrolipoamide + CO2  (mitochondria)
   Genes: BCKDHB and BCKDHA and TMEM91
   MetaNetX MNXR95029

35. 3-methylbutanoyl-CoA:enzyme N6-(dihydrolipoyl)lysine S-(3-methylbutanoyl)transferase Valine, leucine and isoleucine degradation EC:2.3.1.168
   S-(3-Methylbutanoyl)-dihydrolipoamide + CoA → Dihydrolipoamide + Isovaleryl-CoA  (mitochondria)
   Genes: DBT
   MetaNetX MNXR97452

36. Isomaltose 6-Alpha-D-Glucanohydrolase
   H2O + Isomaltose ⇌ 2 D-Glucose  (extracellular space)
   Genes: SI

37. ATP:Sedoheptulose 7-phosphate 1-phosphotransferase EC:2.7.1.11
   ATP + Sedoheptulose 7-phosphate ⇌ Sedoheptulose 1,7-bisphosphate(4-) + ADP + H+  (cytosol)
   Genes: PFKL
   MetaNetX MNXR105338

38. Sedoheptulose 1,7-bisphosphate D-glyceraldehyde-3-phosphate-lyase Carbon fixation EC:4.1.2.13
   Sedoheptulose 1,7-bisphosphate(4-) ⇌ Dihydroxyacetone phosphate + D-Erythrose 4-phosphate  (cytosol)
   Genes: ALDOB or ALDOC or ALDOA
   MetaNetX MNXR105337

39. UTP:Sedoheptulose 7-phosphate 1-phosphotransferase EC:2.7.1.11
   Sedoheptulose 7-phosphate + UTP ⇌ Sedoheptulose 1,7-bisphosphate(4-) + H+ + UDP  (cytosol)
   Genes: PFKL
   MetaNetX MNXR105339

40. Isocitrate:NADP+ oxidoreductase (decarboxylating) Citrate cycle (TCA cycle) EC:1.1.1.42
   Isocitrate + NADP+ → Oxalatosuccinate(3-) + H+ + NADPH  (mitochondria)
   Genes: IDH1 or IDH2
   Rhea 25588, 25589; KEGG R01899; MetaNetX MNXR105340

41. Oxalosuccinate:NADP+ oxidoreductase (decarboxylating) Citrate cycle (TCA cycle) EC:1.1.1.42
   Oxalatosuccinate(3-) + H+ → 2-Oxoglutarate + CO2  (mitochondria)
   Genes: IDH1 or (IDH3B and IDH3G and IDH3A) or IDH2
   Rhea 19381, 19382; KEGG R00268; MetaNetX MNXR105305

42. EC:1.1.1.42
   Isocitrate + NAD+ ⇌ Oxalatosuccinate(3-) + H+ + NADH  (mitochondria)
   Genes: IDH1 or (IDH3B and IDH3G and IDH3A) or IDH2
   MetaNetX MNXR105341

43. Isocitrate:NADP+ oxidoreductase (decarboxylating) Citrate cycle (TCA cycle) EC:1.1.1.42
   Isocitrate + NADP+ ⇌ Oxalatosuccinate(3-) + H+ + NADPH  (peroxisome/glyoxysome)
   Genes: IDH1 or IDH2
   Rhea 25588, 25589; KEGG R01899; MetaNetX MNXR105340

44. Oxalosuccinate:NADP+ oxidoreductase (decarboxylating) Citrate cycle (TCA cycle) EC:1.1.1.42
   Oxalatosuccinate(3-) + H+ → 2-Oxoglutarate + CO2  (peroxisome/glyoxysome)
   Genes: IDH1 or IDH2
   Rhea 19381, 19382; KEGG R00268; MetaNetX MNXR105305

45. Isocitrate hydro-lyase Citrate cycle (TCA cycle) / Glyoxylate and dicarboxylate metabolism EC:4.2.1.3
   Isocitrate → Cis-aconitate(3-); (1Z)-prop-1-ene-1,2,3-tricarboxylat + H2O  (mitochondria)
   Genes: ACO2 or ACO1
   MetaNetX MNXR105342

46. 2-Oxoadipate:lipoamde 2-oxidoreductase(decarboxylating and acceptor-succinylating) Lysine degradation EC:1.2.4.2
   2 Oxoadipate + H+ + Lipoamide → S-Glutaryldihydrolipoamide + CO2  (mitochondria)
   Genes: OGDH
   MetaNetX MNXR102246

47. Glutaryl-CoA:dihydrolipoamide S-succinyltransferase Lysine degradation EC:2.3.1.61
   S-Glutaryldihydrolipoamide + CoA → Dihydrolipoamide + Glutaryl-CoA mitochondria  (mitochondria)
   Genes: DLST
   MetaNetX MNXR100213

48. Phenylacetaldehyde:NAD+ oxidoreductase Phenylalanine metabolism / Styrene degradation EC:1.2.1.5 EC:1.2.1.39
   H2O + NAD+ + Phenylacetaldehyde → 2 H+ + NADH + Phenylacetic acid  (mitochondria)
   Genes: ALDH3B2 or ALDH3B1 or ALDH3A1 or ALDH1A3
   Rhea 21392, 21393; KEGG R02536; MetaNetX MNXR95743

49. Aldehyde:NADP+ oxidoreductase Phenylalanine metabolism EC:1.2.1.5
   H2O + NADP+ + Phenylacetaldehyde → 2 H+ + NADPH + Phenylacetic acid  (mitochondria)
   Genes: ALDH3B2 or ALDH3B1 or ALDH3A1 or ALDH1A3
   KEGG R02537; MetaNetX MNXR95742

50. Gentisate aldehyde:NAD+ oxidoreductase Tyrosine metabolism EC:1.2.1.29, EC 1.2.3.1
   Gentisate aldehyde + H2O + NAD+ ⇌ 2,5-dihydroxybenzoate + 2 H+ + NADH  (cytosol)
   KEGG R02655; MetaNetX MNXR105348

51. 4-Nitrophenyl phosphate phosphohydrolase gamma-Hexachlorocyclohexane degradation EC:3.1.3.2 EC:3.1.3.41 EC:3.1.3.1
   4-nitrophenyl phosphate(2-) + H2O ⇌ 4-Nitrophenol + Phosphate  (extracellular space)
   Genes: ALPL
   MetaNetX MNXR105353

52. CTP:D-Tagatose 6-phosphate 1-phosphotransferase Galactose metabolism EC:2.7.1.11
   D-tagatofuranose 6-phosphate(2-) + CTP ⇌ D-tagatofuranose 1,6-bisphosphate(4-) + CDP + H+  (cytosol)
   Genes: PFKL
   MetaNetX MNXR105355

53. ITP:D-Tagatose 6-phosphate 1-phosphotransferase Galactose metabolism EC:2.7.1.11
   D-tagatofuranose 6-phosphate(2-) + ITP ⇌ D-tagatofuranose 1,6-bisphosphate(4-) + H+ + IDP  (cytosol)
   Genes: PFKL
   MetaNetX MNXR105356

54. Galactosylglycerol galactohydrolase Galactose metabolism EC:3.2.1.22 EC:3.2.1.23
   Galactosylglycerol + H2O ⇌ D-Galactose + Glycerol  (extracellular space)
   Genes: GLA
   KEGG R01104; MetaNetX MNXR100115

55. (S)-Methylmalonate semialdehyde:NAD+ oxidoreductase Valine, leucine and isoleucine degradation EC:1.2.1.3
   2-Methyl-3-oxopropanoate + H2O + NAD+ ⇌ Methylmalonate + 2 H+ + NADH  (cytosol)
   Genes: ALDH9A1 or ALDH2 or ALDH3A2 or ALDH1B1 or ALDH7A1
   MetaNetX MNXR105358

56. (5-Glutamyl)-peptide:amino-acid 5-glutamyltransferase Cyanoamino acid metabolism EC:2.3.2.2
   L-3-Cyanoalanine + L-Glutamate + H+ → Gamma-Glutamyl-beta-cyanoalanine + H2O  (extracellular space)
   Genes: GGT6 or LOC102724197 or GGTLC1 or GGT5 or GGT1 or GGT2P or GGT7 or ((GGT7 or GGT2P or GGT1 or GGT5 or GGTLC1 or LOC102724197 or GGT6) and GGTLC2)
   KEGG R03970; MetaNetX MNXR105361

57. (5-Glutamyl)-Peptide:Amino-Acid 5-Glutamyltransferase Cyanoamino Acid Metabolism
   L-3-Cyanoalanine + L-Glutamate + 2 H+ → Gamma-Glutamyl-3-aminopropiononitrile + CO2 + H2O  (extracellular space)
   Genes: GGT6 or LOC102724197 or GGTLC1 or GGT5 or GGT1 or GGT2P or GGT7 or ((GGT7 or GGT2P or GGT1 or GGT5 or GGTLC1 or LOC102724197 or GGT6) and GGTLC2)

58. (S)-3-Methyl-2-oxopentanoate:[dihydrolipoyllysine-residue (2-methylpropanoyl)transferase] lipoyllysine 2-oxidoreductase (decarboxylating, acceptor-2-methylpropanoylating) EC:1.2.4.4
   (S)-3-Methyl-2-oxopentanoate + H+ + Lipoamide → S-(2-Methylbutanoyl)-dihydrolipoamide + CO2  (mitochondria)
   Genes: BCKDHB and BCKDHA and TMEM91
   MetaNetX MNXR94911

59. (S)-2-methylbutanoyl-CoA:enzyme N6-(dihydrolipoyl)lysine S-(2-methylbutanoyl)transferase Valine, leucine and isoleucine degradation EC:2.3.1.168
   S-(2-Methylbutanoyl)-dihydrolipoamide + CoA → 2-Methylbutanoyl-CoA + Dihydrolipoamide  (mitochondria)
   Genes: DBT
   MetaNetX MNXR97450

60. 2-Amino-4-hydroxy-6-(erythro-1,2,3-trihydroxypropyl) dihydropteridine triphosphate phosphohydrolase (alkaline optimum) Folate biosynthesis EC:3.1.3.1
   2-Amino-4-hydroxy-6-(erythro-1,2,3-trihydroxypropyl)dihydropteridine triphosphate + 3 H2O ⇌ Dihydroneopterin + 2 H+ + 3 Phosphate  (extracellular space)
   Genes: ALPL
   KEGG R04620; MetaNetX MNXR95665

61. (S)-3-Hydroxyhexadecanoyl Coenzyme A Hydro-Lyase
   H2O + Trans-Hexadec-2-enoyl-CoA → 3S-Hydroxyhexadecanoyl Coenzyme A  (mitochondria)
   Genes: EHHADH and HADHA and ECHS1

62. 3-Ketolactose galactohydrolase Galactose metabolism EC:3.2.1.23
   3-Ketolactose + H2O → 3-Keto-beta-D-galactose + D-Glucose  (extracellular space)
   Genes: GLB1
   MetaNetX MNXR105374

63. 3,4-Dihydroxymandelaldehyde:NAD+ oxidoreductase Tyrosine metabolism EC:1.2.1.5
   3,4-Dihydroxymandelaldehyde + H2O + NAD+ ⇌ 3,4-Dihydroxymandelate + 2 H+ + NADH  (mitochondria)
   Genes: ALDH3B2 or ALDH3B1 or ALDH3A1 or ALDH1A3
   MetaNetX MNXR94840

64. 3,4-Dihydroxymandelaldehyde:NADP+ oxidoreductase Tyrosine metabolism EC:1.2.1.5
   3,4-Dihydroxymandelaldehyde + H2O + NADP+ → 3,4-Dihydroxymandelate + 2 H+ + NADPH  (mitochondria)
   Genes: ALDH3B2 or ALDH3B1 or ALDH3A1 or ALDH1A3
   MetaNetX MNXR94841

65. 3-Methoxy-4-hydroxyphenylacetaldehyde:NAD+ oxidoreductase Tyrosine metabolism EC:1.2.1.5
   3-Methoxy-4-hydroxyphenylacetaldehyde + H2O + NAD+ ⇌ 2 H+ + Homovanillate + NADH  (mitochondria)
   Genes: ALDH3B2 or ALDH3B1 or ALDH3A1 or ALDH1A3
   MetaNetX MNXR94912

66. 3-Methoxy-4-hydroxyphenylacetaldehyde:NADP+ oxidoreductase Tyrosine metabolism EC:1.2.1.5
   3-Methoxy-4-hydroxyphenylacetaldehyde + H2O + NADP+ → 2 H+ + Homovanillate + NADPH  (mitochondria)
   Genes: ALDH3B2 or ALDH3B1 or ALDH3A1 or ALDH1A3
   MetaNetX MNXR105380

67. 3-Methoxy-4-hydroxyphenylglycolaldehyde:NAD+ oxidoreductase Tyrosine metabolism EC:1.2.1.5
   3-Methoxy-4-hydroxyphenylglycolaldehyde + H2O + NAD+ ⇌ 3-Methoxy-4-hydroxymandelate + 2 H+ + NADH  (mitochondria)
   Genes: ALDH3B2 or ALDH3B1 or ALDH3A1 or ALDH1A3
   MetaNetX MNXR94928

68. 3-Methoxy-4-hydroxyphenylglycolaldehyde:NADP+ oxidoreductase Tyrosine metabolism EC:1.2.1.5
   3-Methoxy-4-hydroxyphenylglycolaldehyde + H2O + NADP+ → 3-Methoxy-4-hydroxymandelate + 2 H+ + NADPH  (mitochondria)
   Genes: ALDH3B2 or ALDH3B1 or ALDH3A1 or ALDH1A3
   MetaNetX MNXR94929

69. Uroporphyrinogen I carboxy-lyase Porphyrin and chlorophyll metabolism EC:4.1.1.37
   Uroporphyrinogen I(8-) + 4 H+ ⇌ 4 CO2 + Coproporphyrinogen I  (extracellular space)
   Genes: UROD
   MetaNetX MNXR105381

70. 3-Hydroxy-2-Methylpropanoyl Coenzyme A Hydrolase
   3-Hydroxyisobutyryl Coenzyme A + H2O → 3-Hydroxy-2-methylpropanoate + CoA + H+  (mitochondria)
   Genes: HIBCH

71. Spontaneous reaction
   Hydroxidodioxidosulfidosulfate(1-) + H2O → Hydrosulfide + 2 H+ + Sulfate  (cytosol)
   MetaNetX MNXR105387

72. Citrate oxaloacetate-lyase ((pro-3S)-CH2COO- -->acetate) Citrate cycle (TCA cycle) EC:4.1.3.6
   Citrate → Acetate + Oxaloacetate  (mitochondria)
   Rhea 10760, 10761; KEGG R00362; MetaNetX MNXR96731

73. Methylsterol Monooxygenase
   4 4 dimethylzymosterol + H+ + NADPH + 2 O2 → 4 Methylzymosterol intermediate 1 + 2 H2O + NADP+  (endoplasmic reticulum)

74. Hydroxysteroid (17-Beta) Dehydrogenase 7
   4 Methylzymosterol intermediate 2 + 3 H+ + NADP+ ⇌ 4Alpha-Methylzymosterol + NADPH  (endoplasmic reticulum)
   Genes: HSD17B7

75. Amylo-1,6-glucosidase, 4-alpha-glucanotransferase EC:3.2.1.33
   D-Glucose + Glycogen, structure 3 (glycogenin-7[1,4-Glc]) → Glycogenin-G7G1 + H2O  (cytosol)
   Genes: AGL
   MetaNetX MNXR105468

76. Amylo-1,6-glucosidase, 4-alpha-glucanotransferase EC:2.4.1.25
   Glycogenin-G7G1 → Phosphorylase-limit dextrin (glycogenin-1,6{4[1,4-Glc], 4[1,4-Glc]})  (cytosol)
   Genes: AGL
   MetaNetX MNXR105467

77. D-Galactosyl-N-acetyl-D-galactosaminyl-(N-acetylneuraminyl)-D- galactosyl-D-glucosylceramide galactohydrolase EC:3.2.1.23
   GM1-pool + H2O → GM2-pool + D-Galactose  (extracellular space)
   Genes: GLB1
   MetaNetX MNXR105471

78. HCO3 equilibration reaction, extracellular, EC 4.2.1.1
   CO2 + H2O ⇌ H+ + Bicarbonate  (extracellular space)
   Genes: CA8 or CA4 or CA6 or CA9 or CA12 or CA2 or CA14 or CA1 or CA7 or CA13
   Rhea 10748, 10749; KEGG R00132, R10092; MetaNetX MNXR100482

79. Acyl-CoA Oxidase
   Butanoyl-CoA + Ubiquinone-10 → Crotonoyl-CoA + Ubiquinol-10  (mitochondria)
   Genes: ACOX3 or ACOX1

80. RE0936
   Beta-casomorphin + H2O ⇌ Beta-casomorphin (1-6) + L-Isoleucine  (extracellular space)
   Genes: ACE2
   MetaNetX MNXR103492

81. RE0937
   Neocasomorphin + H2O ⇌ Neocasomorphin (1-5) + L-Isoleucine  (extracellular space)
   Genes: ACE2
   MetaNetX MNXR103493

82. RE0938
   Apelin-13 + H2O ⇌ Apelin (1-12) + L-Phenylalanine  (extracellular space)
   Genes: ACE2
   MetaNetX MNXR103494

83. Chymase
   Kinetensin; Ile-Ala-Arg-Arg-His-Pro-Tyr-Phe-Leu + 2 H2O ⇌ Kinetensin 1-7 + L-Leucine + L-Phenylalanine  (extracellular space)
   Genes: CMA1
   MetaNetX MNXR103643

84. Carboxypeptidase A
   Kinetensin; Ile-Ala-Arg-Arg-His-Pro-Tyr-Phe-Leu + H2O ⇌ Kinetensin 1-8 + L-Leucine  (extracellular space)
   Genes: CPA6 or CPA1 or CPA2 or CPA5
   MetaNetX MNXR103644

85. Carboxypeptidase A
   Neuromedin N + H2O ⇌ Neuromedin N (1-4) + L-Leucine  (extracellular space)
   Genes: CPA6 or CPA1 or CPA2 or CPA5
   MetaNetX MNXR103646

86. Tryptase
   Kinetensin; Ile-Ala-Arg-Arg-His-Pro-Tyr-Phe-Leu + 2 H2O ⇌ Kinetensin 1-3 + Kinetensin 4-8 + L-Leucine  (extracellular space)
   Genes: TPSB2 or TPSAB1 or TPSD1

87. Peroxidase
   2 Cyanosulfurous Acid Anion + 3 Hydrogen peroxide → 2 Cyanate + 2 H2O + 6 H+ + 2 Sulfite  (extracellular space)
   Genes: LPO

88. Cyanide sulfurtransferase, mitochondrial, EC 2.8.1.1
   Hydrogen cyanide + Thiosulfate ⇌ H+ + Sulfite + Thiocyanate  (mitochondria)
   Genes: TST
   Rhea 16881, 16882; KEGG R01931; MetaNetX MNXR96956

89. 2',3'-Cyclic-Nucleotide 3'-Phosphodiesterase, EC 3.1.4.16
   2',3'-Cyclic UMP + H2O ⇌ 3 UMP + H+  (extracellular space)
   Genes: CNP
   Rhea 27878, 27879; KEGG R03538; MetaNetX MNXR94723

90. Catechol O-Methyltransferase
   S-Adenosyl-L-methionine + N-Benzoylglycine → O-methylhippurate + S-Adenosyl-L-homocysteine + H+  (cytosol)
   MetaNetX MNXR103614

91. Band membrane protein-methyltransferase
   S-Adenosyl-L-methionine + Band membrane protein (universal, erythrocyte -> 2.1,3,4.1) ⇌ S-Adenosyl-L-homocysteine + Band membrane protein (methylated, universal, erythrocyte -> 2.1,3,4.1) + H+  (cytosol)
   MetaNetX MNXR96213

92. 3Alpha-Hydroxysteroid 3-Dehydrogenase (Si-Specific), EC 1.1.-.-
   5alpha-Pregnane-3,20-dione + H+ + NADH ⇌ Allopregnanolone + NAD+  (cytosol)
   Rhea 41980, 41981; MetaNetX MNXR103630

93. Steroid 21-Monooxygenase
   Allopregnanolone + H+ + NADH + O2 → 21-hydroxyallopregnanolone + H2O + NAD+  (cytosol)
   MetaNetX MNXR103631

94. Peptidyl-Dipeptidase A
   N-acetyl-seryl-aspartyl-lysyl-proline + H2O ⇌ N-acetyl-seryl-aspartate + Lysyl-proline  (extracellular space)
   Genes: ACE or ACE2
   MetaNetX MNXR103678

95. Peroxidase
   Hypochlorous acid + H+ + Nitrite ⇌ Nitryl chloride + H2O  (extracellular space)
   Genes: LPO
   MetaNetX MNXR103688

96. NADPH:Quinone Reductase
   Dopaminochrome + H+ + NADPH ⇌ Leukoaminochrome + NADP+  (cytosol)
   MetaNetX MNXR103695

97. Beta-Glucuronidase
   Gama-CEHC-glucuronide + H2O ⇌ Gama-carboxyethyl-hydroxychroman + D-Glucuronate + H+  (extracellular space)
   Genes: KL
   MetaNetX MNXR103697

98. Beta-Glucuronidase
   Alpha-CEHC-glucuronide + H2O ⇌ 3'-carboxy-alpha-chromanol + D-Glucuronate + H+  (extracellular space)
   Genes: KL
   MetaNetX MNXR103888

99. P-Cresol Sulfate Formation from P-Cresol
   3'-Phosphoadenylyl sulfate + P-Cresol → Adenosine 3',5'-bisphosphate + P-Cresol Sulfate  (cytosol)
   Genes: SULT1A1

100. HCO3 equilibration reaction, EC 4.2.1.1
   CO2 + H2O ⇌ H+ + Bicarbonate  (cytosol)
   Genes: CA2 or CA1 or CA7 or CA7 or CA13 or CA3 or CA12 or CA4 or CA14 or CA12 or CA9 or CA6
   Rhea 10748, 10749; KEGG R00132, R10092; MetaNetX MNXR100482

101. Propanoate:CoA ligase (AMP-forming) Propanoate metabolism EC:6.2.1.1 EC:6.2.1.17
   ATP + H+ + Propionate (n-C3:0) → Propinol adenylate + Diphosphate  (cytosol)
   Genes: ACSS2 or ACSS3 or ACSS1
   MetaNetX MNXR105322

102. Propinol Adenylate:Coa Ligase (AMP-Forming) Ec:6.2.1.17 Ec:6.2.1.1
   Propinol adenylate + CoA → AMP + H+ + Propanoyl-CoA  (cytosol)
   Genes: ACSS2 or ACSS3 or ACSS1

103. Isocitrate:NADP+ oxidoreductase (decarboxylating) Citrate cycle (TCA cycle) EC:1.1.1.42
   Isocitrate + NADP+ ⇌ Oxalatosuccinate(3-) + H+ + NADPH  (cytosol)
   Genes: IDH1 or IDH2
   Rhea 25588, 25589; KEGG R01899; MetaNetX MNXR105340

104. Oxalosuccinate:NADP+ oxidoreductase (decarboxylating) Citrate cycle (TCA cycle) EC:1.1.1.42
   Oxalatosuccinate(3-) + H+ → 2-Oxoglutarate + CO2  (cytosol)
   Genes: IDH1
   Rhea 19381, 19382; KEGG R00268; MetaNetX MNXR105305

105. Oxaloacetate decarboxylase, EC 1.1.1.38, 1.1.1.40, 4.1.1.-, 4.1.1.3
   H+ + Oxaloacetate → CO2 + Pyruvate  (cytosol)
   Rhea 15641, 15642; KEGG R00217, R00219; MetaNetX MNXR102097

106. D-Glyceraldehyde dehydrogenase, EC 1.2.1.3
   D-Glyceraldehyde + H2O + NAD+ ⇌ (R)-Glycerate + 2 H+ + NADH  (cytosol)
   Genes: ALDH9A1 or ALDH2 or ALDH3A2 or ALDH1B1 or ALDH7A1
   Rhea 30783, 30784; KEGG R01752; MetaNetX MNXR100310

107. Glycerate kinase, EC 2.7.1.31
   ATP + (R)-Glycerate → 3-Phospho-D-glycerate + ADP + H+  (cytosol)
   Genes: GLYCTK
   Rhea 23516, 23517; KEGG R01514; MetaNetX MNXR100328

108. Transport of De-Fuc Form of Pa6, Lysosomal
   De-Fuc form of PA6 (w/o peptide linkage) [cytosol] ⇌ De-Fuc form of PA6 (w/o peptide linkage) [lysosome]

109. HMR 5409
   Carbonic acid → H+ + Bicarbonate  (extracellular space)

110. Carboxylesterase
   Cocaine + H2O → Benzoate + Ecgonine methyl ester + H+  (cytosol)
   Genes: CES2 or CES5A or CES3 or CES1

111. HMR 9561
   Retinyl Palmitate + H2O → Hexadecanoate (n-C16:0) + All-trans-Retinol  (extracellular space)
   Genes: CLPS

112. GTP:5-Hydroxy-L-Lysine O-Phosphotransferase
   GTP + Procollagen 5-hydroxy-L-lysine ⇌ 5-Phosphonooxy-L-Lysine + GDP  (cytosol)
   Genes: HYKK

113. 5-Phosphonooxy-L-Lysine Phospho-Lyase
   5-Phosphonooxy-L-Lysine + H2O → L 2 Aminoadipate 6 semialdehyde + Ammonium + Phosphate  (cytosol)
   Genes: PHYKPL

114. NADH:Ferricytochrome-B5 Oxidoreductase
   2 Ferricytochrome B5 + NADH → 2 Ferrocytochrome B5 + H+ + NAD+  (cytosol)
   Genes: CYB5R1 or CYB5R3 or CYB5R2

115. Steroyl Coenzyme A, Hydrogen-Donor:Oxygen Oxidoreductase Polyunsaturated Fatty Acid Biosynthesis
   2 Ferrocytochrome B5 + 2 H+ + O2 + Palmitoyl-CoA (n-C16:0CoA) → 2 Ferricytochrome B5 + 2 H2O + Hexadecenoyl-CoA (n-C16:1CoA)  (cytosol)
   Genes: SCD or SCD5

116. Steroyl Coenzyme A, Hydrogen-Donor:Oxygen Oxidoreductase Polyunsaturated Fatty Acid Biosynthesis
   2 Ferrocytochrome B5 + 2 H+ + O2 + Stearoyl-CoA (n-C18:0CoA) → 2 Ferricytochrome B5 + 2 H2O + Octadecenoyl-CoA (n-C18:1CoA)  (cytosol)
   Genes: SCD or SCD5

117. L-Histidine:4-Aminobutanoate Ligase (AMP-Forming)
   4-Aminobutanoate + ATP + L-Histidine → Homocarnosine + AMP + 2 H+ + Diphosphate  (cytosol)
   Genes: CARNS1

118. Alpha-Aminobutyryl Histidine Hydrolase
   Homocarnosine + H2O + H+ → 4-Aminobutanoate + L-Histidine  (cytosol)

119. EC:2.3.1.26
   Chsterol c + Palmitoyl-CoA (n-C16:0CoA) → Cholesterol-ester-palm + CoA  (endoplasmic reticulum)
   Genes: SOAT1 or SOAT2
   MetaNetX MNXR105438

120. EC:3.1.1.13
   Cholesterol-ester-palm + H2O → Chsterol c + H+ + Hexadecanoate (n-C16:0)  (endoplasmic reticulum)
   Genes: LIPA or CEL
   MetaNetX MNXR105445

121. EC:2.3.1.26
   Chsterol c + Trans-Hexadec-2-enoyl-CoA → Cholesterol-ester-palmn + CoA  (endoplasmic reticulum)
   Genes: SOAT1 or SOAT2
   MetaNetX MNXR105439

122. EC:3.1.1.13
   Cholesterol-ester-palmn + H2O → Chsterol c + H+ + Hexadecenoate (n-C16:1)  (endoplasmic reticulum)
   Genes: LIPA or CEL
   MetaNetX MNXR105446

123. Sterol O-Acyltransferase
   Chsterol c + Stearoyl-CoA (n-C18:0CoA) → Cholest-5-En-3Beta-Yl Octadecanoate + CoA  (endoplasmic reticulum)
   Genes: SOAT1 or SOAT2

124. Sterol Esterase
   Cholest-5-En-3Beta-Yl Octadecanoate + H2O → Chsterol c + H+ + Octadecanoate (n-C18:0)  (endoplasmic reticulum)
   Genes: LIPA or CEL

125. EC:2.3.1.26
   Chsterol c + Octadecenoyl-CoA (n-C18:1CoA) → Cholesterol-ester-ol + CoA  (endoplasmic reticulum)
   Genes: SOAT1 or SOAT2
   MetaNetX MNXR105440

126. EC:3.1.1.13
   Cholesterol-ester-ol + H2O → Chsterol c + H+ + Octadecenoate (n-C18:1)  (endoplasmic reticulum)
   Genes: LIPA or CEL
   MetaNetX MNXR105447

127. EC:2.3.1.26
   Chsterol c + Linoleic coenzyme A → Cholesterol-ester-lin + CoA  (endoplasmic reticulum)
   Genes: SOAT1 or SOAT2
   MetaNetX MNXR105441

128. EC:3.1.1.13
   Cholesterol-ester-lin + H2O → Chsterol c + H+ + Linoleic acid (all cis C18:2) n-6  (endoplasmic reticulum)
   Genes: LIPA or CEL
   MetaNetX MNXR105448

129. EC:2.3.1.26
   Chsterol c + Gamma-linolenoyl-CoA → Cholesterol-ester-ala + CoA  (endoplasmic reticulum)
   Genes: SOAT1 or SOAT2
   MetaNetX MNXR105442

130. EC:3.1.1.13
   Cholesterol-ester-ala + H2O → Chsterol c + H+ + Alpha-Linolenic acid, C18:3, n-3  (endoplasmic reticulum)
   Genes: LIPA or CEL
   MetaNetX MNXR105449

131. EC:2.3.1.26
   Chsterol c + Gamma-linolenoyl-CoA → Cholesterol-ester-gla + CoA  (endoplasmic reticulum)
   Genes: SOAT1 or SOAT2
   MetaNetX MNXR105443

132. EC:3.1.1.13
   Cholesterol-ester-gla + H2O → Chsterol c + H+ + Gamma-linolenic acid  (endoplasmic reticulum)
   Genes: LIPA or CEL
   MetaNetX MNXR105450

133. EC:2.3.1.26
   C20:4-CoA + Chsterol c → Cholesterol-ester-arach + CoA  (endoplasmic reticulum)
   Genes: SOAT1 or SOAT2
   MetaNetX MNXR105444

134. EC:3.1.1.13
   Cholesterol-ester-arach + H2O → Arachidonic acid + Chsterol c + H+  (endoplasmic reticulum)
   Genes: LIPA or CEL
   MetaNetX MNXR105451

135. Gulonate dehydrogenase, EC 1.1.1.19, 1.1.1.2
   D-Glucuronate + H+ + NADPH ⇌ L-gulonate + NADP+  (cytosol)
   Genes: AKR1A1
   Rhea 14909, 14910; KEGG R01481; MetaNetX MNXR100472

136. Glucuronosyltransferase
   3'-carboxy-alpha-chromanol + UDP-D-glucuronate → Alpha-CEHC-glucuronide + UDP  (cytosol)
   Genes: UGT1A1

137. Beta-Glucuronidase
   Alpha-CEHC-glucuronide + H2O ⇌ 3'-carboxy-alpha-chromanol + D-Glucuronate + H+  (cytosol)
   Genes: KL

138. Beta-Glucuronidase
   Gama-CEHC-glucuronide + H2O ⇌ Gama-carboxyethyl-hydroxychroman + D-Glucuronate + H+  (cytosol)
   Genes: KL

139. Glucuronosyltransferase
   Gama-carboxyethyl-hydroxychroman + UDP-D-glucuronate → Gama-CEHC-glucuronide + UDP  (cytosol)
   Genes: UGT1A1

Genes: CAT, CA5A, CA5B, G6PC3, G6PC1, G6PC2, EPX, PRDX6, MPO, TXNRD1, FTH1, FTL, CP, FTMT, CYB5R1, CYB5R3, CYB5R2, ACSS2, ACSS1, IDH1, IDH3B, IDH3G, IDH3A, IDH2, ALAS1, ALAS2, ACSS3, ALPL, AKR1B1, AKR1A1, ACO2, ACO1, GLYCTK, GLB1, PDHA1, PDHB, PDHA2, BCKDHB, BCKDHA, TMEM91, SI, ALDH9A1, ALDH2, ALDH3A2, ALDH1B1, ALDH7A1, ALDOB, ALDOC, ALDOA, PFKL, OGDH, CARNS1, SCD, SCD5, ALDH3B2, ALDH3B1, ALDH3A1, ALDH1A3, DLAT, DLST, DBT, GLA, GGT6, LOC102724197, GGTLC1, GGT5, GGT1, GGT2P, GGT7, GGTLC2, EHHADH, HADHA, ECHS1, UROD, HIBCH, HSD17B7, SOAT1, SOAT2, LIPA, CEL, ADH5, AGL, CA8, CA4, CA6, CA9, CA12, CA2, CA14, CA1, CA7, CA13, ACOX3, ACOX1, ACE2, LPO, TST, CNP, CMA1, CPA6, CPA1, CPA2, CPA5, TPSB2, TPSAB1, TPSD1, UGT1A1, ACE, KL, SULT1A1, CA3, ADH1C, ADHFE1, ADH1A, ADH1B, ADH7, ADH6, ADH4, PTGR3, CES2, CES5A, CES3, CES1, CLPS, HYKK, PHYKPL